acetylene degradation in an organism or community that the file does not name
Subsystem of SRR22360827_bin.14 (ParkinsonLab/Chicken_microbiome), a genome-scale metabolic model of an organism or community that the file does not name. It holds 3 reactions and 4 genes.
The model file names no subsystems; reactions are grouped by the subsystem or pathway that their identifiers have in BiGG, VMH, KEGG or MetaCyc, so a group may be only a fragment of its pathway.

1. acetyl-CoA:phosphate acetyltransferase, EC 2.3.1.8
   Phosphate + Acetyl-CoA <-> CoA + Acetylphosphate  (cytosol)
   Genes: k141_52830_933_1922

2. ATP:acetate phosphotransferase, EC 2.7.2.1
   ATP + Acetate <-> ADP + Acetylphosphate  (cytosol)
   Genes: k141_143308_1803_637 or k141_96336_1940_924

3. Glycerol:NAD+ oxidoreductase, EC 1.1.1.21, 1.1.1.139
   NAD + Glycerol <-> H+ + NADH + D-Glyceraldehyde  (cytosol)
   Genes: k141_139554_2301_3074

Genes: k141_52830_933_1922, k141_143308_1803_637, k141_96336_1940_924, k141_139554_2301_3074